Flavonoid, isoflavonoid, and polyphenol metabolism in Escherichia coli EC4013
Subsystem of AGORA2 Escherichia coli EC4013, a genome-scale metabolic model of Escherichia coli EC4013, version 2.01. It holds 24 reactions and 21 genes.

1. S-Adenosyl-L-methionine:zymosterol C-methyltransferase (AMZMT)
   S-Adenosyl-L-methionine + zymosterol <=> S-Adenosyl-L-homocysteine + Fecosterol + proton  (cytosol)
   Genes: WP_000816232.1 or ECEC4013_RS07180

2. S-Adenosyl-L-methionine: Cycloartenol Methyltransferase (CARTNLMT)
   S-Adenosyl-L-methionine + Cycloartenol <=> 24-Methylenecycloartanol + S-Adenosyl-L-homocysteine + proton  (cytosol)
   Genes: WP_000816232.1 or ECEC4013_RS07180

3. S-Adenosyl-L-methionine:cytochrome-c-L-lysine N6-methyltransferase (CCLYSMT)
   Protein N6,N6-dimethyl-L-lysine + S-Adenosyl-L-methionine <=> Protein N6,N6,N6-trimethyl-L-lysine + S-Adenosyl-L-homocysteine  (cytosol)
   Genes: ECEC4013_RS09995

4. S-Adenosyl-L-methionine:calmodulin-L-lysine N6-methyltransferase (CLYSMT)
   S-Adenosyl-L-methionine + Calmodulin L-lysine <=> S-Adenosyl-L-homocysteine + Calmodulin N6-methyl-L-lysine + proton  (cytosol)
   Genes: ECEC4013_RS09995

5. S-adenosyl-L-methionine:16-methoxy-2,3-dihydro-3-hydroxytabersonine N-methyltransferase (MDHHTMT)
   16-Methoxy-2,3-dihydro-3-hydroxytabersonine + S-Adenosyl-L-methionine <=> S-Adenosyl-L-homocysteine + Deacetoxyvindoline + proton  (cytosol)
   Genes: ECEC4013_RS22870 or WP_000805473.1

6. S-Adenosyl-L-methionine:5,7,4-trihydroxyflavone 4-O-methyltransferase (SMTHFMT)
   S-Adenosyl-L-methionine + Apigenin <=> Acacetin + S-Adenosyl-L-homocysteine + proton  (cytosol)
   Genes: ECEC4013_RS13410 or WP_000098902.1

7. hydroxycinnamoyl-CoA:anthocyanidin 3,5-diglucoside 5-O-glucoside-6-O-hydroxycinnamoyltransferase (HCCOAHCLT)
   Caffeoyl-CoA + Pelargonidin 3,5-di-beta-D-glucoside <=> Coenzyme A + proton + Pelargonidin 3-glucoside 5-caffeoylglucoside  (cytosol)
   Genes: ECEC4013_RS02530

8. hydroxycinnamoyl-CoA:anthocyanidin 3,5-diglucoside 5-O-glucoside-6-O-hydroxycinnamoyltransferase (HCCOAHCMLT)
   Caffeoyl-CoA + Delphinidin 3,5-diglucoside <=> Coenzyme A + Delphinidin 3-glucoside 5-caffoyl-glucoside + proton  (cytosol)
   Genes: ECEC4013_RS02530

9. hydroxycinnamoyl-CoA:anthocyanidin 3,5-diglucoside 5-O-glucoside-6-O-hydroxycinnamoyltransferase (HCCOAHCT)
   4-coumaroyl-CoA(4-) + Pelargonidin 3,5-di-beta-D-glucoside <=> Pelargonidin 3-O-beta-D-glucoside 5-O-(6-coumaroyl-beta-D-glucoside) + Coenzyme A  (cytosol)
   Genes: ECEC4013_RS02530

10. hydroxycinnamoyl-CoA:anthocyanidin 3,5-diglucoside 5-O-glucoside-6-O-hydroxycinnamoyltransferase (HCLCOAHCT)
   4-coumaroyl-CoA(4-) + Delphinidin 3,5-diglucoside <=> Delphinidin 3-O-beta-D-glucoside 5-O-(6-coumaroyl-beta-D-glucoside) + Coenzyme A  (cytosol)
   Genes: ECEC4013_RS02530

11. hydroxycinnamoyl-CoA:anthocyanidin 3,5-diglucoside 5-O-glucoside-6-O-hydroxycinnamoyltransferase (HCMLCOAHCLT)
   Caffeoyl-CoA + Cyanin <=> Cyanidin 3-glucoside 5-caffeoylglucoside + Coenzyme A + proton  (cytosol)
   Genes: ECEC4013_RS02530

12. hydroxycinnamoyl-CoA:anthocyanidin 3,5-diglucoside 5-O-glucoside-6-O-hydroxycinnamoyltransferase (HCMLCOAHCT)
   4-coumaroyl-CoA(4-) + Cyanin <=> Cyanidin 3-O-beta-D-glucoside 5-O-(6-coumaroyl-beta-D-glucoside) + Coenzyme A  (cytosol)
   Genes: ECEC4013_RS02530

13. Kievitone-hydrate hydro-lyase (KVTNHHL)
   Kievitone hydrate <=> Water + Kievitone  (cytosol)
   Genes: ECEC4013_RS15245

14. 4-Methylumbelliferyl-acetate acylhydrolase (MBFRLAAH)
   4-Methylumbelliferyl acetate + Water <=> Acetate + proton + Hymecromone  (cytosol)
   Genes: ECEC4013_RS21070 or WP_000801803.1

15. Malonyl-CoA:anthranilate N-malonyltransferase (MCOAMT)
   anthranilate + Malonyl-CoA <=> Coenzyme A + N-Malonylanthranilate  (cytosol)
   Genes: ECEC4013_RS22725 or WP_001186649.1

16. (R)-mandelate:NAD+ 2-oxidoreductase (MNDLTOR)
   Nicotinamide adenine dinucleotide + (R)-Mandelate <=> Benzoylformate + proton + Nicotinamide adenine dinucleotide - reduced  (cytosol)
   Genes: WP_000799956.1 or ECEC4013_RS04350

17. Orsellinate carboxy-lyase (OCL)
   proton + Orsellinate <=> Carbon dioxide + Orcinol  (cytosol)
   Genes: WP_000863205.1

18. quercetin:oxygen 2,3-oxidoreductase (decyclizing) (QRCTNOR)
   O2 + Quercetin <=> 2-Protocatechoylphloroglucinolcarboxylate + carbon monoxide  (cytosol)
   Genes: WP_000639806.1

19. (R)-(+)-Citronellal:NAD+ Oxidoreductase (RCTRNLOR)
   Water + Nicotinamide adenine dinucleotide + (R)-(+)-Citronellal <=> Citronellate + 2 proton + Nicotinamide adenine dinucleotide - reduced  (cytosol)
   Genes: WP_000799956.1 or ECEC4013_RS04350

20. (S)-(-)-Citronellal:NAD+ Oxidoreductase (SCTRNLOR)
   Water + Nicotinamide adenine dinucleotide + (S)-3,7-Dimethyloct-6-enal <=> Citronellate + 2 proton + Nicotinamide adenine dinucleotide - reduced  (cytosol)
   Genes: ECEC4013_RS04350 or WP_000799956.1

21. thiomorpholine-3-carboxylate:NADP+ 5,6-oxidoreductase (TMCOR)
   Nicotinamide adenine dinucleotide phosphate + Thiomorpholine 3-carboxylate <=> 3,4-Dehydrothiomorpholine-3-carboxylate + proton + Nicotinamide adenine dinucleotide phosphate - reduced  (cytosol)
   Genes: WP_001028088.1 or ECEC4013_RS18690

22. thiomorpholine-3-carboxylate:NAD+ 5,6-oxidoreductase (TMRPNCOR)
   Nicotinamide adenine dinucleotide + Thiomorpholine 3-carboxylate <=> 3,4-Dehydrothiomorpholine-3-carboxylate + proton + Nicotinamide adenine dinucleotide - reduced  (cytosol)
   Genes: WP_001028088.1 or ECEC4013_RS18690

23. violaxanthin-neoxanthin isomerase (epoxide-opening) (VXNTHNNI)
   Violaxanthin <=> Neoxanthin  (cytosol)
   Genes: ECEC4013_RS19810 or ECEC4013_RS23540

24. violaxanthin-neoxanthin isomerase (epoxide-opening) (VXTHNNXI)
   9-cis-Neoxanthin <=> 9-cis-Violaxanthin  (cytosol)
   Genes: ECEC4013_RS19810 or ECEC4013_RS23540